Purine synthesis in an organism or community that the file does not name
Subsystem of panAcinetobacter_radioresistens (opencobra/cobratoolbox), a genome-scale metabolic model of an organism or community that the file does not name. It holds 12 reactions and 12 genes.

reaction | equation | compartment | EC | gene rule | PMID
adenylsuccinate lyase | N6-(1,2-Dicarboxyethyl)-AMP <-> AMP + Fumarate | cytosol | 4.3.2.2 | 1217674.3.peg.563 | -
adenylosuccinate lyase | (S)-2-[5-Amino-1-(5-phospho-D-ribosyl)imidazole-4-carboxamido]succinate <-> 5-Amino-1-(5-Phospho-D-ribosyl)imidazole-4-carboxamide + Fumarate | cytosol | 4.3.2.2 | 1217674.3.peg.563 | -
Phosphoribosylaminoimidazolecarboxamide Formyltransferase | 10-Formyltetrahydrofolate + 5-Amino-1-(5-Phospho-D-ribosyl)imidazole-4-carboxamide <-> 5-Formamido-1-(5-phospho-D-ribosyl)imidazole-4-carboxamide + 5,6,7,8-Tetrahydrofolate | cytosol | 2.1.2.3 | 1217674.3.peg.471 | -
IMP Cyclohydrolase | H2O + IMP <-> 5-Formamido-1-(5-phospho-D-ribosyl)imidazole-4-carboxamide | cytosol | 2.1.2.3, 3.5.4.10 | 1217674.3.peg.471 | -
Glutamine Phosphoribosyldiphosphate Amidotransferase | L-glutamine + H2O + 5-Phospho-alpha-D-ribose 1-diphosphate -> L-glutamate + Diphosphate + 5-Phospho-beta-D-ribosylamine | cytosol | 2.4.2.14 | 1217674.3.peg.486 | -
phosphoribosylglycinamide synthetase | ATP + Glycine + 5-Phospho-beta-D-ribosylamine -> ADP + N1-(5-Phospho-D-ribosyl)glycinamide + H+ + phosphate | cytosol | - | 1217674.3.peg.472 | -
phosphoribosylglycinamide formyltransferase, irreversible | 10-Formyltetrahydrofolate + N1-(5-Phospho-D-ribosyl)glycinamide -> N2-Formyl-N1-(5-phospho-D-ribosyl)glycinamide + H+ + 5,6,7,8-Tetrahydrofolate | cytosol | - | 1217674.3.peg.2441 or 1217674.3.peg.2787 | -
Phosphoribosylformylglycinamidine Synthase | ATP + N2-Formyl-N1-(5-phospho-D-ribosyl)glycinamide + L-glutamine + H2O -> ADP + 2-(Formamido)-N1-(5-phospho-D-ribosyl)acetamidine + L-glutamate + H+ + phosphate | cytosol | 6.3.5.3 | 1217674.3.peg.2467 | -
phosphoribosylaminoimidazole synthase | ATP + 2-(Formamido)-N1-(5-phospho-D-ribosyl)acetamidine -> ADP + 5-amino-1-(5-phospho-D-ribosyl)imidazole + 2 H+ + phosphate | cytosol | 6.3.3.1 | 1217674.3.peg.2442 | -
Phosphoribosylaminoimidazole carboxylase | 5-amino-1-(5-phospho-D-ribosyl)imidazole + ATP + Bicarbonate -> 5-amino-1-(5-phospho-D-ribosyl)imidazole-4-carboxylate + ADP + H+ + phosphate | cytosol | - | 1217674.3.peg.1608 or 1217674.3.peg.1609 | -
phosphoribosylaminoimidazolesuccinocarboxamide synthase | 5-amino-1-(5-phospho-D-ribosyl)imidazole-4-carboxylate + L-aspartate + ATP -> (S)-2-[5-Amino-1-(5-phospho-D-ribosyl)imidazole-4-carboxamido]succinate + ADP + H+ + phosphate | cytosol | 6.3.2.6 | 1217674.3.peg.1669 | -
GAR transformylase-T | ATP + Formate + N1-(5-Phospho-D-ribosyl)glycinamide -> ADP + N2-Formyl-N1-(5-phospho-D-ribosyl)glycinamide + H+ + phosphate | cytosol | 2.1.2, 2.1.2.- | g.31202.CDS.2840 | -